One subsystem of KBase model GCF_000024025.1, a genome-scale metabolic model of Catenulispora acidiphila DSM 44928: 6 reactions and 14 genes.
The model file names no subsystems; reactions are grouped by the subsystem or pathway that their identifiers have in BiGG, VMH, KEGG or MetaCyc, so a group may be only a fragment of its pathway.

reaction | equation | compartment | EC | gene rule | PMID
D-erythrose 4-phosphate:NAD+ oxidoreductase | H2O + NAD + D-Erythrose4-phosphate -> NADH + 2 H+ + 4-Phosphoerythronate | cytosol | 1.2.1.72 | CACI_RS27765 and CACI_RS20475 | -
Pyridoxamine-5'-phosphate:oxygen oxidoreductase (deaminating) | H2O + O2 + Pyridoxamine phosphate -> NH3 + Pyridoxal phosphate + H2O2 | cytosol | 1.4.3.5 | CACI_RS25125 and CACI_RS07825 and CACI_RS37665 and CACI_RS38420 and CACI_RS43435 | -
O-Phospho-4-hydroxy-L-threonine phospho-lyase (adding water) | H2O + 4-(Phosphonooxy)-threonine -> Phosphate + 4-Hydroxy-L-threonine | cytosol | 4.2.3.1 | CACI_RS13535 and CACI_RS31790 and CACI_RS05950 and CACI_RS40145 | -
Pyridoxal 5-phosphate synthase | L-Glutamine + Glyceraldehyde3-phosphate + D-Ribulose5-phosphate -> 3 H2O + Phosphate + Pyridoxal phosphate + L-Glutamate + H+ | cytosol | - | CACI_RS11705 or CACI_RS11700 | -
O-Phospho-4-hydroxy-L-threonine:2-oxoglutarate aminotransferase | 2-Oxoglutarate + 4-(Phosphonooxy)-threonine <-> L-Glutamate + 2-Oxo-3-hydroxy-4-phosphobutanoate | cytosol | 2.6.1.52 | CACI_RS43455 | -
Pyridoxine 5-phosphate:oxygen oxidoreductase (deaminating) | O2 + Pyridoxine phosphate -> Pyridoxal phosphate + H2O2 | cytosol | 1.4.3.5 | CACI_RS25125 and CACI_RS07825 and CACI_RS37665 and CACI_RS38420 and CACI_RS43435 | -

Genes: CACI_RS27765, CACI_RS20475, CACI_RS25125, CACI_RS07825, CACI_RS37665, CACI_RS38420, CACI_RS43435, CACI_RS13535, CACI_RS31790, CACI_RS05950, CACI_RS40145, CACI_RS11705, CACI_RS11700, CACI_RS43455

Subsystem: Vitamin B6 metabolism